Pathway: Microbial metabolism in diverse environments - Shewanella zhangzhouensis (part 2 of 2)
KEGG pathway szh01120
Organism: Shewanella zhangzhouensis (Prokaryotes > Bacteria > other Gammaproteobacteria > Shewanella)
Genes are placed on KEGG's reference pathway by orthology. The organism may not use every step.

## Further reactions
- Pyruvate <=> Acetyl-CoA. Pyruvate + CoA + NAD+ <=> Acetyl-CoA + CO2 + NADH + H+ (R00209, EC 1.2.1.104). Catalysed by pyruvate dehydrogenase E1 component: aceE (K0H63_02010); dihydrolipoyl dehydrogenase: lpdA (K0H63_02020); pyruvate dehydrogenase E2 component (dihydrolipoyllysine-residue acetyltransferase): aceF (K0H63_02015).
- Pyruvate <=> Acetyl-CoA. Acetyl-CoA + Formate <=> CoA + Pyruvate (R00212, EC 2.3.1.54). Catalysed by formate C-acetyltransferase: pflB (K0H63_08005).
- Succinate semialdehyde <=> Succinate. Succinate semialdehyde + NAD+ + H2O <=> Succinate + NADH + H+ (R00713, EC 1.2.1.16). Catalysed by succinate-semialdehyde dehydrogenase / glutarate-semialdehyde dehydrogenase: gabD.
- Succinate semialdehyde <=> Succinate. Succinate semialdehyde + NADP+ + H2O <=> Succinate + NADPH + H+ (R00714, EC 1.2.1.16, 1.2.1.79). Catalysed by succinate-semialdehyde dehydrogenase / glutarate-semialdehyde dehydrogenase: gabD.
- L-Glutamate <=> L-Glutamine. 2 L-Glutamate + NADP+ <=> L-Glutamine + 2-Oxoglutarate + NADPH + H+ (R00114, EC 1.4.1.13). Catalysed by glutamate synthase (NADPH) large chain: gltB; glutamate synthase (NADPH) small chain: K0H63_04680.
- L-Glutamate <=> 2-Oxoglutarate. L-Glutamate + NAD+ + H2O <=> 2-Oxoglutarate + Ammonia + NADH + H+ (R00243, EC 1.4.1.2). Catalysed by glutamate dehydrogenase: K0H63_08520.
- 2-Oxoglutarate <=> Succinyl-CoA. 2-Oxoglutarate + CoA + NAD+ <=> Succinyl-CoA + CO2 + NADH + H+ (R08549, EC 1.2.1.105). Catalysed by 2-oxoglutarate dehydrogenase E1 component: sucA (K0H63_07650); dihydrolipoyl dehydrogenase: lpdA; 2-oxoglutarate dehydrogenase E2 component (dihydrolipoamide succinyltransferase): odhB (K0H63_07655).
- 4-Aminobutanoate <=> Succinate semialdehyde. 4-Aminobutanoate + 2-Oxoglutarate <=> Succinate semialdehyde + L-Glutamate (R01648, EC 2.6.1.19). Catalysed by 4-aminobutyrate aminotransferase / (S)-3-amino-2-methylpropionate transaminase / 5-aminovalerate transaminase: gabT.
- L-Glutamate <=> L-Glutamyl-tRNA(Glu). tRNA(Glu) + L-Glutamate + ATP <=> L-Glutamyl-tRNA(Glu) + Diphosphate + AMP (R05578, EC 6.1.1.17). Catalysed by glutamyl-tRNA synthetase: gltX (K0H63_12365).
- L-Glutamyl-tRNA(Glu) <=> (S)-4-Amino-5-oxopentanoate. L-Glutamyl-tRNA(Glu) + NADPH + H+ <=> (S)-4-Amino-5-oxopentanoate + tRNA(Glu) + NADP+ (R04109, EC 1.2.1.70). Catalysed by glutamyl-tRNA reductase: hemA (K0H63_14220).
- (S)-4-Amino-5-oxopentanoate <=> 5-Aminolevulinate. 5-Aminolevulinate <=> (S)-4-Amino-5-oxopentanoate (R02272, EC 5.4.3.8). Catalysed by glutamate-1-semialdehyde 2,1-aminomutase: hemL (K0H63_04595), K0H63_07930.
- 5-Aminolevulinate <=> Porphobilinogen. 2 5-Aminolevulinate <=> Porphobilinogen + 2 H2O (R00036, EC 4.2.1.24). Catalysed by porphobilinogen synthase: hemB (K0H63_17555).
- Porphobilinogen <=> Hydroxymethylbilane. 4 Porphobilinogen + H2O <=> Hydroxymethylbilane + 4 Ammonia (R00084, EC 2.5.1.61). Catalysed by hydroxymethylbilane synthase: hemC (K0H63_17800).
- Hydroxymethylbilane <=> Uroporphyrinogen III. Hydroxymethylbilane <=> Uroporphyrinogen III + H2O (R03165, EC 4.2.1.75). Catalysed by uroporphyrinogen-III synthase: K0H63_17805.
- Uroporphyrinogen III <=> Precorrin 2. 2 S-Adenosyl-L-methionine + Uroporphyrinogen III <=> 2 S-Adenosyl-L-homocysteine + Precorrin 2 (R03194, EC 2.1.1.107). Catalysed by uroporphyrin-III C-methyltransferase: cobA (K0H63_15905); uroporphyrin-III C-methyltransferase: K0H63_17810.
- Isocitrate <=> Glyoxylate. Isocitrate <=> Succinate + Glyoxylate (R00479, EC 4.1.3.1). Catalysed by isocitrate/methylisocitrate lyase: aceA.
- Isocitrate <=> 2-Oxoglutarate. Isocitrate + NAD+ <=> 2-Oxoglutarate + CO2 + NADH + H+ (R00709, EC 1.1.1.41). Catalysed by isocitrate dehydrogenase (NAD+): K0H63_13495.
- 3-Phospho-D-glycerate <=> 3-Phosphonooxypyruvate. 3-Phospho-D-glycerate + NAD+ <=> 3-Phosphonooxypyruvate + NADH + H+ (R01513, EC 1.1.1.95). Catalysed by D-3-phosphoglycerate dehydrogenase / 2-oxoglutarate reductase: serA (K0H63_16170).
- D-Fructose 6-phosphate <=> D-Erythrose 4-phosphate. D-Fructose 6-phosphate + Orthophosphate <=> Acetyl phosphate + D-Erythrose 4-phosphate + H2O (R00761, EC 4.1.2.22). Catalysed by xylulose-5-phosphate/fructose-6-phosphate phosphoketolase: K0H63_04980.
- D-Ribose 5-phosphate <=> 5-Phospho-alpha-D-ribose 1-diphosphate. ATP + D-Ribose 5-phosphate <=> AMP + 5-Phospho-alpha-D-ribose 1-diphosphate (R01049, EC 2.7.6.1). Catalysed by ribose-phosphate pyrophosphokinase: K0H63_14235.
- Glutaconyl-1-CoA <=> Crotonoyl-CoA. Glutaconyl-1-CoA <=> Crotonoyl-CoA + CO2 (R03028, EC 1.3.8.6, 7.2.4.5). Catalysed by carboxybiotin decarboxylase: K0H63_05725.
- L-Serine <=> O-Acetyl-L-serine. L-Serine + Acetyl-CoA <=> O-Acetyl-L-serine + CoA (R00586, EC 2.3.1.30). Catalysed by serine O-acetyltransferase: cysE (K0H63_07000).
- Hydrogen sulfide + O-Acetyl-L-serine <=> Acetate + L-Cysteine. O-Acetyl-L-serine + Hydrogen sulfide <=> L-Cysteine + Acetate (R00897, EC 2.5.1.47). Catalysed by cysteine synthase: cysK (K0H63_08055), K0H63_10195.
- L-Serine <=> 5,10-Methylenetetrahydromethanopterin. L-Serine + 5,6,7,8-Tetrahydromethanopterin <=> 5,10-Methylenetetrahydromethanopterin + Glycine + H2O (R09099, EC 2.1.2.1). Catalysed by glycine hydroxymethyltransferase: K0H63_05490.
- 2-Phospho-D-glycerate <=> 3-Phospho-D-glycerate (R01518, EC 5.4.2.12). Catalysed by 2,3-bisphosphoglycerate-independent phosphoglycerate mutase: gpmM (K0H63_00260).
- alpha-D-Glucose 6-phosphate <=> beta-D-Fructose 6-phosphate (R02740, EC 5.3.1.9). Catalysed by glucose-6-phosphate isomerase: pgi.
- Homogentisate <=> 4-Maleylacetoacetate. Homogentisate + Oxygen <=> 4-Maleylacetoacetate (R02519, EC 1.13.11.5). Catalysed by homogentisate 1,2-dioxygenase: K0H63_08405.
- 4-Maleylacetoacetate <=> 4-Fumarylacetoacetate (R03181, EC 5.2.1.2). Catalysed by maleylacetoacetate isomerase: maiA (K0H63_12415).
- 4-Hydroxybenzoate <=> Phenol. 4-Hydroxybenzoate <=> Phenol + CO2 (R01238, EC 4.1.1.61). Catalysed by flavin prenyltransferase: K0H63_04240.
- Formate <=> CO2. Formate + NAD+ <=> H+ + CO2 + NADH (R00519, EC 1.17.1.9). Catalysed by formate dehydrogenase major subunit: K0H63_19695, K0H63_19715; formate dehydrogenase iron-sulfur subunit: fdh3B (K0H63_19690), fdh3B (K0H63_19710); formate dehydrogenase subunit gamma: K0H63_19685, K0H63_19705.
- S-(Hydroxymethyl)glutathione <=> S-Formylglutathione. S-(Hydroxymethyl)glutathione + NAD+ <=> S-Formylglutathione + NADH + H+ (R06983, EC 1.1.1.284). Catalysed by S-(hydroxymethyl)glutathione dehydrogenase / alcohol dehydrogenase: K0H63_19960.
- S-Formylglutathione <=> Formate. S-Formylglutathione + H2O <=> Formate + Glutathione (R00527, EC 3.1.2.12). Catalysed by S-formylglutathione hydrolase: fghA (K0H63_19955).
- Coenzyme F420 <=> Coenzyme F420-3. ATP + Coenzyme F420 + L-Glutamate <=> ADP + Coenzyme F420-3 + Orthophosphate (R09401, EC 6.3.2.32). Catalysed by gamma-F420-2:alpha-L-glutamate ligase: K0H63_11225.
- L-Aspartate 4-semialdehyde <=> (2S,4S)-4-Hydroxy-2,3,4,5-tetrahydrodipicolinate. L-Aspartate 4-semialdehyde + Pyruvate <=> (2S,4S)-4-Hydroxy-2,3,4,5-tetrahydrodipicolinate + H2O (R10147, EC 4.3.3.7). Catalysed by 4-hydroxy-tetrahydrodipicolinate synthase: dapA (K0H63_10770).
- 3-Hydroxypimeloyl-CoA <=> 3-Oxopimeloyl-CoA. 3-Hydroxypimeloyl-CoA + NAD+ <=> 3-Oxopimeloyl-CoA + NADH + H+ (R05305, EC 1.1.1.35). Catalysed by 3-hydroxyacyl-CoA dehydrogenase / enoyl-CoA hydratase / 3-hydroxybutyryl-CoA epimerase: fadJ; 3-hydroxyacyl-CoA dehydrogenase / enoyl-CoA hydratase / 3-hydroxybutyryl-CoA epimerase / enoyl-CoA isomerase: fadB.
- 3-Oxopimeloyl-CoA <=> Glutaryl-CoA. 3-Oxopimeloyl-CoA + CoA <=> Glutaryl-CoA + Acetyl-CoA (R05586, EC 2.3.1.16). Catalysed by acetyl-CoA acyltransferase: fadA, fadI.
- Ammonia <=> L-Glutamine. ATP + L-Glutamate + Ammonia <=> ADP + Orthophosphate + L-Glutamine (R00253, EC 6.3.1.2). Catalysed by glutamine synthetase: K0H63_06390, K0H63_14695, glnA (K0H63_18680).
- Acrylic acid <=> Acrylamide. Acrylic acid + Ammonia <=> Acrylamide + H2O (R05551, EC 3.5.1.4). Catalysed by amidase: K0H63_13995.
- 3'-Phosphoadenylyl sulfate <=> Adenylyl sulfate. 3'-Phosphoadenylyl sulfate + H2O <=> Adenylyl sulfate + Orthophosphate (R00508, EC 3.1.3.7). Catalysed by 3'(2'), 5'-bisphosphate nucleotidase: cysQ (K0H63_00890), cysQ (K0H63_12485).
- O-Succinyl-L-homoserine + Hydrogen sulfide <=> L-Homocysteine + Succinate (R01288, EC 2.5.1.48). Catalysed by cystathionine gamma-synthase: metB (K0H63_17340).
- Thiosulfate <=> Sulfite. Thiosulfate + Cyanide ion <=> Sulfite + Thiocyanate (R01931, EC 2.8.1.1). Catalysed by thiosulfate sulfurtransferase: glpE (K0H63_00445); thiosulfate sulfurtransferase: K0H63_12185, K0H63_18580.
- Thiosulfate <=> Hydrogen sulfide. Thiosulfate + Menaquinol <=> Sulfite + Hydrogen sulfide + Menaquinone (R10149, EC 1.8.5.5). Catalysed by thiosulfate reductase / polysulfide reductase chain A: phsA (K0H63_17370).
- D-Glucose 1-phosphate <=> UDP-glucose. UTP + D-Glucose 1-phosphate <=> Diphosphate + UDP-glucose (R00289, EC 2.7.7.9). Catalysed by UTP--glucose-1-phosphate uridylyltransferase: galU (K0H63_12440), galU (K0H63_12540).
- UDP-glucose <=> UDP-glucuronate. UDP-glucose + H2O + 2 NAD+ <=> UDP-glucuronate + 2 NADH + 2 H+ (R00286, EC 1.1.1.22). Catalysed by UDPglucose 6-dehydrogenase: K0H63_12505.
- O-Phospho-L-serine <=> L-Serine. O-Phospho-L-serine + H2O <=> L-Serine + Orthophosphate (R00582, EC 3.1.3.3). Catalysed by phosphoserine phosphatase: serB (K0H63_05310).
- (R)-Lactate <=> Pyruvate. (R)-Lactate + NAD+ <=> Pyruvate + NADH + H+ (R00704, EC 1.1.1.28). Catalysed by D-lactate dehydrogenase: K0H63_03450.
- Ethanol <=> Acetaldehyde. Ethanol + NADP+ <=> Acetaldehyde + NADPH + H+ (R00746, EC 1.1.1.2). Catalysed by alcohol dehydrogenase (NADP+): K0H63_14995.
- Ethanol <=> Acetaldehyde. Ethanol + NAD+ <=> Acetaldehyde + NADH + H+ (R00754, EC 1.1.1.1). Catalysed by S-(hydroxymethyl)glutathione dehydrogenase / alcohol dehydrogenase: K0H63_19960; acetaldehyde dehydrogenase / alcohol dehydrogenase: adhE; alcohol dehydrogenase: yiaY (K0H63_13660).
- D-Fructose 1-phosphate <=> Glycerone phosphate. D-Fructose 1-phosphate <=> Glycerone phosphate + D-Glyceraldehyde (R02568, EC 4.1.2.13). Catalysed by fructose-bisphosphate aldolase, class II: fba.
- alpha-D-Glucose <=> beta-D-Glucose (R01602, EC 5.1.3.3). Catalysed by aldose 1-epimerase: K0H63_02845.
- D-Glucose 1-phosphate <=> alpha-D-Glucose 6-phosphate (R00959, EC 5.4.2.2). Catalysed by phosphoglucomutase: pgm (K0H63_09185).
- Butanal <=> Butanoyl-CoA. Butanal + CoA + NAD+ <=> Butanoyl-CoA + NADH + H+ (R01172, EC 1.2.1.10). Catalysed by acetaldehyde dehydrogenase / alcohol dehydrogenase: adhE.
- Butanoyl-CoA <=> Crotonoyl-CoA. Butanoyl-CoA + NAD+ <=> Crotonoyl-CoA + NADH + H+ (R01171, EC 1.3.1.44). Catalysed by enoyl-[acyl-carrier protein] reductase / trans-2-enoyl-CoA reductase (NAD+): K0H63_06680.
- Benzoyl phosphate <=> Benzoate. Benzoyl phosphate + H2O <=> Benzoate + Orthophosphate (R01421, EC 3.6.1.7). Catalysed by acylphosphatase: K0H63_07175.
- Pyridoxamine <=> Pyridoxal. Pyridoxamine + H2O + Oxygen <=> Pyridoxal + Ammonia + Hydrogen peroxide (R01710, EC 1.4.3.5). Catalysed by pyridoxamine 5'-phosphate oxidase: pdxH (K0H63_11035).
- Pyridoxine <=> Pyridoxal. Pyridoxine + Oxygen <=> Pyridoxal + Hydrogen peroxide (R01711, EC 1.4.3.5). Catalysed by pyridoxamine 5'-phosphate oxidase: pdxH.
- L-Homoserine <=> O-Phospho-L-homoserine. ATP + L-Homoserine <=> ADP + O-Phospho-L-homoserine (R01771, EC 2.7.1.39). Catalysed by homoserine kinase: thrB (K0H63_04930).
- O-Phospho-L-homoserine <=> L-Threonine. O-Phospho-L-homoserine + H2O <=> L-Threonine + Orthophosphate (R01466, EC 4.2.3.1). Catalysed by threonine synthase: thrC (K0H63_04935).
- L-Threonine <=> Glycine. L-Threonine <=> Glycine + Acetaldehyde (R00751, EC 4.1.2.48). Catalysed by threonine aldolase: ltaE (K0H63_13695).
- L-Homoserine <=> L-Aspartate 4-semialdehyde. L-Homoserine + NAD+ <=> L-Aspartate 4-semialdehyde + NADH + H+ (R01773, EC 1.1.1.3). Catalysed by bifunctional aspartokinase / homoserine dehydrogenase 1: thrA; bifunctional aspartokinase / homoserine dehydrogenase 2: K0H63_17335.
- L-Homoserine <=> L-Aspartate 4-semialdehyde. L-Homoserine + NADP+ <=> L-Aspartate 4-semialdehyde + NADPH + H+ (R01775, EC 1.1.1.3). Catalysed by bifunctional aspartokinase / homoserine dehydrogenase 1: thrA; bifunctional aspartokinase / homoserine dehydrogenase 2: K0H63_17335.
- L-Homoserine <=> O-Succinyl-L-homoserine. Succinyl-CoA + L-Homoserine <=> CoA + O-Succinyl-L-homoserine (R01777, EC 2.3.1.46). Catalysed by homoserine O-acetyltransferase/O-succinyltransferase: K0H63_09550; homoserine O-succinyltransferase/O-acetyltransferase: metA (K0H63_07370).
- Trimethylamine N-oxide <=> Trimethylamine. Trimethylamine + 2 Ferricytochrome c + H2O <=> Trimethylamine N-oxide + 2 Ferrocytochrome c + 2 H+ (R02560, EC 1.7.2.3). Catalysed by trimethylamine-N-oxide reductase (cytochrome c): torA (K0H63_05355).
- N-Succinyl-LL-2,6-diaminoheptanedioate <=> LL-2,6-Diaminoheptanedioate. N-Succinyl-LL-2,6-diaminoheptanedioate + H2O <=> Succinate + LL-2,6-Diaminoheptanedioate (R02734, EC 3.5.1.18). Catalysed by succinyl-diaminopimelate desuccinylase: dapE (K0H63_08885).
- LL-2,6-Diaminoheptanedioate <=> meso-2,6-Diaminoheptanedioate (R02735, EC 5.1.1.7). Catalysed by diaminopimelate epimerase: dapF (K0H63_17775).
- meso-2,6-Diaminoheptanedioate <=> L-Lysine. meso-2,6-Diaminoheptanedioate <=> L-Lysine + CO2 (R00451, EC 4.1.1.20). Catalysed by diaminopimelate decarboxylase: lysA (K0H63_17780).
- 2-Carboxy-2,5-dihydro-5-oxofuran-2-acetate <=> 2-Oxo-2,3-dihydrofuran-5-acetate. 2-Carboxy-2,5-dihydro-5-oxofuran-2-acetate <=> 2-Oxo-2,3-dihydrofuran-5-acetate + CO2 (R03470, EC 4.1.1.44). Catalysed by 4-carboxymuconolactone decarboxylase: K0H63_14985.
- 3-Hydroxy-3-(4-methylpent-3-en-1-yl)glutaryl-CoA <=> 7-Methyl-3-oxo-6-octenoyl-CoA. 3-Hydroxy-3-(4-methylpent-3-en-1-yl)glutaryl-CoA <=> 7-Methyl-3-oxo-6-octenoyl-CoA + Acetate (R08090, EC 4.1.3.4). Catalysed by hydroxymethylglutaryl-CoA lyase: K0H63_07290.
- 7-Methyl-3-oxo-6-octenoyl-CoA <=> 5-Methylhex-4-enoyl-CoA + Acetyl-CoA. 7-Methyl-3-oxo-6-octenoyl-CoA + CoA <=> 5-Methylhex-4-enoyl-CoA + Acetyl-CoA (R08091, EC 2.3.1.16). Catalysed by acetyl-CoA acyltransferase: fadA, fadI.
- (2E)-5-Methylhexa-2,4-dienoyl-CoA <=> 3-Hydroxy-5-methylhex-4-enoyl-CoA. (2E)-5-Methylhexa-2,4-dienoyl-CoA + H2O <=> 3-Hydroxy-5-methylhex-4-enoyl-CoA (R08093, EC 4.2.1.17). Catalysed by 3-hydroxyacyl-CoA dehydrogenase / enoyl-CoA hydratase / 3-hydroxybutyryl-CoA epimerase: fadJ; 3-hydroxyacyl-CoA dehydrogenase / enoyl-CoA hydratase / 3-hydroxybutyryl-CoA epimerase / enoyl-CoA isomerase: fadB.
- 3-Hydroxy-5-methylhex-4-enoyl-CoA <=> 5-Methyl-3-oxo-4-hexenoyl-CoA. 3-Hydroxy-5-methylhex-4-enoyl-CoA + NAD+ <=> 5-Methyl-3-oxo-4-hexenoyl-CoA + NADH + H+ (R08094, EC 1.1.1.35). Catalysed by 3-hydroxyacyl-CoA dehydrogenase / enoyl-CoA hydratase / 3-hydroxybutyryl-CoA epimerase: fadJ; 3-hydroxyacyl-CoA dehydrogenase / enoyl-CoA hydratase / 3-hydroxybutyryl-CoA epimerase / enoyl-CoA isomerase: fadB.
- 5-Methyl-3-oxo-4-hexenoyl-CoA <=> 3-Methylcrotonyl-CoA. 5-Methyl-3-oxo-4-hexenoyl-CoA + CoA <=> 3-Methylcrotonyl-CoA + Acetyl-CoA (R08095, EC 2.3.1.16). Catalysed by acetyl-CoA acyltransferase: fadA, fadI.
- O-Phospho-L-serine <=> 3-Phosphonooxypyruvate. O-Phospho-L-serine + 2-Oxoglutarate <=> 3-Phosphonooxypyruvate + L-Glutamate (R04173, EC 2.6.1.52). Catalysed by phosphoserine aminotransferase: serC (K0H63_09305).
- 2,3,4,5-Tetrahydrodipicolinate <=> (2S,4S)-4-Hydroxy-2,3,4,5-tetrahydrodipicolinate. 2,3,4,5-Tetrahydrodipicolinate + NAD+ + H2O <=> (2S,4S)-4-Hydroxy-2,3,4,5-tetrahydrodipicolinate + NADH + H+ (R04198, EC 1.17.1.8). Catalysed by 4-hydroxy-tetrahydrodipicolinate reductase: dapB (K0H63_13910).
- 2,3,4,5-Tetrahydrodipicolinate <=> (2S,4S)-4-Hydroxy-2,3,4,5-tetrahydrodipicolinate. 2,3,4,5-Tetrahydrodipicolinate + NADP+ + H2O <=> (2S,4S)-4-Hydroxy-2,3,4,5-tetrahydrodipicolinate + NADPH + H+ (R04199, EC 1.17.1.8). Catalysed by 4-hydroxy-tetrahydrodipicolinate reductase: dapB.
- Protoanemonin <=> cis-Acetylacrylate. Protoanemonin + H2O <=> cis-Acetylacrylate (R05510, EC 3.1.1.45). Catalysed by carboxymethylenebutenolidase: K0H63_03455.
- 2,3,4,5-Tetrahydrodipicolinate <=> N-Succinyl-2-L-amino-6-oxoheptanedioate. Succinyl-CoA + 2,3,4,5-Tetrahydrodipicolinate + H2O <=> CoA + N-Succinyl-2-L-amino-6-oxoheptanedioate (R04365, EC 2.3.1.117). Catalysed by 2,3,4,5-tetrahydropyridine-2,6-dicarboxylate N-succinyltransferase: dapD (K0H63_06190).
- N-Succinyl-LL-2,6-diaminoheptanedioate <=> N-Succinyl-2-L-amino-6-oxoheptanedioate. N-Succinyl-LL-2,6-diaminoheptanedioate + 2-Oxoglutarate <=> N-Succinyl-2-L-amino-6-oxoheptanedioate + L-Glutamate (R04475, EC 2.6.1.17). Catalysed by acetylornithine/N-succinyldiaminopimelate aminotransferase: K0H63_08740, K0H63_16505.
- cis-4-Carboxymethylenebut-2-en-4-olide <=> 2-Maleylacetate. cis-4-Carboxymethylenebut-2-en-4-olide + H2O <=> 2-Maleylacetate (R03893, EC 3.1.1.45). Catalysed by carboxymethylenebutenolidase: K0H63_03455.
- trans-3-Chloro-2-propene-1-ol <=> trans-3-Chloroallyl aldehyde. trans-3-Chloro-2-propene-1-ol + NAD+ <=> trans-3-Chloroallyl aldehyde + NADH + H+ (R05233, EC 1.1.1.1). Catalysed by S-(hydroxymethyl)glutathione dehydrogenase / alcohol dehydrogenase: K0H63_19960; acetaldehyde dehydrogenase / alcohol dehydrogenase: adhE; alcohol dehydrogenase: yiaY.
- cis-3-Chloro-2-propene-1-ol <=> cis-3-Chloroallyl aldehyde. cis-3-Chloro-2-propene-1-ol + NAD+ <=> cis-3-Chloroallyl aldehyde + NADH + H+ (R05234, EC 1.1.1.1). Catalysed by S-(hydroxymethyl)glutathione dehydrogenase / alcohol dehydrogenase: K0H63_19960; acetaldehyde dehydrogenase / alcohol dehydrogenase: adhE; alcohol dehydrogenase: yiaY.
- Benzoylacetyl-CoA <=> Benzoyl-CoA. Benzoylacetyl-CoA + CoA <=> Benzoyl-CoA + Acetyl-CoA (R05506, EC 2.3.1.16). Catalysed by acetyl-CoA acyltransferase: fadA, fadI.
- cis-2-Chloro-4-carboxymethylenebut-2-en-1,4-olide <=> 2-Chloromaleylacetate. cis-2-Chloro-4-carboxymethylenebut-2-en-1,4-olide + H2O <=> 2-Chloromaleylacetate (R05511, EC 3.1.1.45). Catalysed by carboxymethylenebutenolidase: K0H63_03455.
- trans-4-Carboxymethylenebut-2-en-4-olide <=> 2-Maleylacetate. trans-4-Carboxymethylenebut-2-en-4-olide + H2O <=> 2-Maleylacetate (R06838, EC 3.1.1.45). Catalysed by carboxymethylenebutenolidase: K0H63_03455.
- 2,5-Dichloro-carboxymethylenebut-2-en-4-olide <=> 2,5-Dichloro-4-oxohex-2-enedioate. 2,5-Dichloro-carboxymethylenebut-2-en-4-olide + H2O <=> 2,5-Dichloro-4-oxohex-2-enedioate (R06835, EC 3.1.1.45). Catalysed by carboxymethylenebutenolidase: K0H63_03455.
- 1-Hydroxymethylnaphthalene <=> 1-Naphthaldehyde. 1-Hydroxymethylnaphthalene + NAD+ <=> 1-Naphthaldehyde + NADH + H+ (R06917, EC 1.1.1.1). Catalysed by S-(hydroxymethyl)glutathione dehydrogenase / alcohol dehydrogenase: K0H63_19960; acetaldehyde dehydrogenase / alcohol dehydrogenase: adhE; alcohol dehydrogenase: yiaY.
- (2-Naphthyl)methanol <=> 2-Naphthaldehyde. (2-Naphthyl)methanol + NAD+ <=> 2-Naphthaldehyde + NADH + H+ (R06927, EC 1.1.1.1). Catalysed by S-(hydroxymethyl)glutathione dehydrogenase / alcohol dehydrogenase: K0H63_19960; acetaldehyde dehydrogenase / alcohol dehydrogenase: adhE; alcohol dehydrogenase: yiaY.
- 2-Phenylacetamide <=> Phenylacetic acid. 2-Phenylacetamide + H2O <=> Phenylacetic acid + Ammonia (R02540, EC 3.5.1.4). Catalysed by amidase: K0H63_13995.
- Benzamide <=> Benzoate. Benzamide + H2O <=> Benzoate + Ammonia (R05590, EC 3.5.1.4). Catalysed by amidase: K0H63_13995.
- Trinitrotoluene <=> 4-Hydroxylamino-2,6-dinitrotoluene. Trinitrotoluene + 2 NADPH + 2 H+ <=> 4-Hydroxylamino-2,6-dinitrotoluene + 2 NADP+ + H2O (R08014, EC 1.-.-.-). Catalysed by nitroreductase / dihydropteridine reductase: nfsB (K0H63_16090); N-ethylmaleimide reductase: K0H63_09720, K0H63_09725, K0H63_13420.
- Trinitrotoluene <=> 4-Hydroxylamino-2,6-dinitrotoluene. Trinitrotoluene + 2 NADH + 2 H+ <=> 4-Hydroxylamino-2,6-dinitrotoluene + 2 NAD+ + H2O (R08017, EC 1.-.-.-). Catalysed by nitroreductase / dihydropteridine reductase: nfsB; N-ethylmaleimide reductase: K0H63_09720, K0H63_09725, K0H63_13420.
- Trinitrotoluene <=> 2-Hydroxylamino-4,6-dinitrotoluene. Trinitrotoluene + 2 NADH + 2 H+ <=> 2-Hydroxylamino-4,6-dinitrotoluene + 2 NAD+ + H2O (R08042, EC 1.-.-.-). Catalysed by nitroreductase / dihydropteridine reductase: nfsB; N-ethylmaleimide reductase: K0H63_09720, K0H63_09725, K0H63_13420.
- 5-Fluoromuconolactone <=> 2-Maleylacetate. 5-Fluoromuconolactone + H2O <=> 2-Maleylacetate + Hydrofluoric acid (R08120, EC 3.1.1.45). Catalysed by carboxymethylenebutenolidase: K0H63_03455.
- 4-Fluoromuconolactone <=> 2-Maleylacetate. 4-Fluoromuconolactone + H2O <=> 2-Maleylacetate + Hydrofluoric acid (R08121, EC 3.1.1.45). Catalysed by carboxymethylenebutenolidase: K0H63_03455.
- 2,3,5-Trichlorodienelactone <=> 2,3,5-Trichloromaleylacetate. 2,3,5-Trichlorodienelactone + H2O <=> 2,3,5-Trichloromaleylacetate (R09136, EC 3.1.1.45). Catalysed by carboxymethylenebutenolidase: K0H63_03455.
- 3-Chloro-2-methyldienelactone <=> 3-Chloro-2-methylmaleylacetate. 3-Chloro-2-methyldienelactone + H2O <=> 3-Chloro-2-methylmaleylacetate (R09220, EC 3.1.1.45). Catalysed by carboxymethylenebutenolidase: K0H63_03455.
- 2-Chloro-5-methyl-cis-dienelactone <=> 2-Chloro-5-methylmaleylacetate. 2-Chloro-5-methyl-cis-dienelactone + H2O <=> 2-Chloro-5-methylmaleylacetate (R09222, EC 3.1.1.45). Catalysed by carboxymethylenebutenolidase: K0H63_03455.
- 3,24-Dioxocholest-4-en-26-oyl-CoA <=> 3-Oxochol-4-en-24-oyl-CoA. 3,24-Dioxocholest-4-en-26-oyl-CoA + CoA <=> 3-Oxochol-4-en-24-oyl-CoA + Propanoyl-CoA (R13467, EC 2.3.1.16). Catalysed by acetyl-CoA acyltransferase: fadA, fadI.
- 3,22-Dioxochol-4-en-24-oyl-CoA <=> 3-Oxopregnene-20-carboxyl-CoA. 3,22-Dioxochol-4-en-24-oyl-CoA + CoA <=> 3-Oxopregnene-20-carboxyl-CoA + Acetyl-CoA (R13471, EC 2.3.1.16). Catalysed by acetyl-CoA acyltransferase: fadA, fadI.
- 3-[(3aS,4S,5R,7aS)-5-Hydroxy-7a-methyl-1-oxooctahydro-1H-inden-4-yl]-3-oxopropanoyl-CoA <=> (3aS,4S,5R,7aS)-5-Hydroxy-7a-methyl-1-oxooctahydro-1H-indene-4-carboxyl-CoA + Acetyl-CoA. 3-[(3aS,4S,5R,7aS)-5-Hydroxy-7a-methyl-1-oxooctahydro-1H-inden-4-yl]-3-oxopropanoyl-CoA + CoA <=> (3aS,4S,5R,7aS)-5-Hydroxy-7a-methyl-1-oxooctahydro-1H-indene-4-carboxyl-CoA + Acetyl-CoA (R13479, EC 2.3.1.16). Catalysed by acetyl-CoA acyltransferase: fadA, fadI.
- 9-Carboxy-6-methyl-3,7-dioxononanoyl-CoA <=> 7-Carboxy-4-methyl-5-oxoheptanoyl-CoA. 9-Carboxy-6-methyl-3,7-dioxononanoyl-CoA + CoA <=> 7-Carboxy-4-methyl-5-oxoheptanoyl-CoA + Acetyl-CoA (R13483, EC 2.3.1.16). Catalysed by acetyl-CoA acyltransferase: fadA, fadI.

## Other genes on the map
- torC (K0H63_05360): pentaheme c-type cytochrome TorC [K03532]
- torD (K0H63_05350): molecular chaperone TorD [K03533]
- fdx (K0H63_07035): ISC system 2Fe-2S type ferredoxin [K04755]

## Modules complete in this genome
- Pentose phosphate pathway (Pentose phosphate cycle) (M00004)
- Pentose phosphate pathway, oxidative phase, glucose-6P => ribulose-5P (M00006)
- Pentose phosphate pathway, non-oxidative phase, fructose-6P => ribose-5P (M00007)
- Entner-Doudoroff pathway, glucose-6P => glyceraldehyde-3P + pyruvate (M00008)
- Assimilatory sulfate reduction, sulfate => H2S (M00176)
- Phosphate acetyltransferase-acetate kinase pathway, acetyl-CoA => acetate (M00579)
- CAM (Crassulacean acid metabolism), dark (M00168)
- Methylcitrate cycle (M00982)

## Related pathways
- Glycolysis / Gluconeogenesis; Citrate cycle (TCA cycle); Pentose phosphate pathway; Fructose and mannose metabolism; Ascorbate and aldarate metabolism; Purine metabolism; Glycine, serine and threonine metabolism; Lysine biosynthesis; Lysine degradation; Tyrosine metabolism; Phenylalanine metabolism; Chlorocyclohexane and chlorobenzene degradation; Benzoate degradation; Fluorobenzoate degradation; Inositol phosphate metabolism; Pyruvate metabolism; Toluene degradation; Chloroalkane and chloroalkene degradation; Naphthalene degradation; Aminobenzoate degradation; Glyoxylate and dicarboxylate metabolism; Nitrotoluene degradation; Styrene degradation; Methane metabolism; Carbon fixation by Calvin cycle; Other carbon fixation pathways; Vitamin B6 metabolism; Nicotinate and nicotinamide metabolism; Limonene degradation; Pinene, camphor and geraniol degradation; Nitrogen metabolism; Sulfur metabolism; Caprolactam degradation
